Path2Models BMID000000140927: Butirosin and neomycin biosynthesis
Organism: Streptococcus pyogenes serotype M2 (strain MGAS10270)
1 reaction and 2 genes.
The model assigns no subsystems; reactions are grouped by the KEGG pathway of their KEGG reaction, so a group may be only a fragment of its pathway. Arrows are two-way because the pipeline did not curate directions.

1. ATP:D-glucose 6-phosphotransferase, EC 2.7.1.1, 2.7.1.2
   H(+) + beta-D-glucose 6-phosphate(2-) + ADP ⇌ ATP + D-glucopyranose  (intracellular)
   Genes: MGAS10270_Spy1273 or MGAS10270_Spy1427
   KEGG R00299